One subsystem of filtered-Reactions.tbl (DriesClose/Validation-PaRMMoSaHN), a genome-scale metabolic model of an organism or community that the file does not name: 6 reactions and 3 genes.

- NH3 + ATP + Deamido-NAD => PPi + 2 H+ + NAD + AMP in the cytosol. deamido-NAD+:ammonia ligase (AMP-forming) (EC 6.3.5.1), encoded by EGBHEG_18740.
- H2O + ATP + L-Glutamine + Deamido-NAD => PPi + 2 H+ + NAD + L-Glutamate + AMP in the cytosol. Deamido-NAD+:L-glutamine amido-ligase (AMP-forming) (EC 6.3.5.1), encoded by EGBHEG_18740.
- H2O + Uridine <=> Uracil + D-Ribose in the cytosol. Uridine ribohydrolase (EC 3.2.2.3), encoded by EGBHEG_17270.
- H2O + Uridine <=> Uracil + beta-D-Ribofuranose in the cytosol. Uridine ribohydrolase (EC 3.2.2.3), encoded by EGBHEG_17270.
- PRPP + Niacin => PPi + Nicotinate ribonucleotide in the cytosol. Nicotinate D-ribonucleotide:diphosphate phosphoribosyltransferase (EC 6.3.4.21, 2.4.2.11), encoded by EGBHEG_20395.
- H2O + ATP + PRPP + Niacin => PPi + Phosphate + H+ + ADP + Nicotinate ribonucleotide in the cytosol. nicotinic acid mononucleotide pyrophosphorylase (EC 6.3.4.21, 2.4.2.11), encoded by EGBHEG_20395.

Genes: EGBHEG_18740, EGBHEG_17270, EGBHEG_20395

Subsystem: pyridine nucleotide cycling (plants)